Cofactor and Prosthetic Group Biosynthesis in an organism or community that the file does not name
Subsystem of ZS_bin_18_pep (JianfengLiu1/Biohydrogen_GEMs_iMeta), a genome-scale metabolic model of an organism or community that the file does not name. It holds 24 reactions and 12 genes.
The model file names no subsystems; reactions are grouped by the subsystem or pathway that their identifiers have in BiGG, VMH, KEGG or MetaCyc, so a group may be only a fragment of its pathway.

1. 1-deoxy-D-xylulose 5-phosphate synthase (DXPS), EC 2.2.1.7
   Glyceraldehyde 3-phosphate + H+ + Pyruvate → CO2 + 1-deoxy-D-xylulose 5-phosphate  (cytosol)

2. 1-deoxy-D-xylulose reductoisomerase (DXPRIi), EC 1.1.1.267
   1-deoxy-D-xylulose 5-phosphate + H+ + NADPH → 2-C-methyl-D-erythritol 4-phosphate + NADP+  (cytosol)
   Genes: ZS_bin_18_GM000423

3. 2-C-methyl-D-erythritol 4-phosphate cytidylyltransferase (MEPCT), EC 2.7.7.60
   2-C-methyl-D-erythritol 4-phosphate + CTP + H+ → 4-(cytidine 5'-diphospho)-2-C-methyl-D-erythritol + Diphosphate  (cytosol)

4. 4-(cytidine 5'-diphospho)-2-C-methyl-D-erythritol kinase (CDPMEK), EC 2.7.1.148
   4-(cytidine 5'-diphospho)-2-C-methyl-D-erythritol + ATP → 2-phospho-4-(cytidine 5'-diphospho)-2-C-methyl-D-erythritol + ADP + H+  (cytosol)
   Genes: ZS_bin_18_GM000793

5. 2-C-methyl-D-erythritol 2,4-cyclodiphosphate synthase (MECDPS), EC 4.6.1.12
   2-phospho-4-(cytidine 5'-diphospho)-2-C-methyl-D-erythritol → 2-C-methyl-D-erythritol 2,4-cyclodiphosphate + CMP  (cytosol)
   Genes: ZS_bin_18_GM000131

6. 2C-methyl-D-erythritol 2,4 cyclodiphosphate dehydratase (MECDPDH2)
   2-C-methyl-D-erythritol 2,4-cyclodiphosphate + NADH → 1-hydroxy-2-methyl-2-(E)-butenyl 4-diphosphate + H2O + NAD+  (cytosol)
   Genes: ZS_bin_18_GM000707

7. 1-hydroxy-2-methyl-2-(E)-butenyl 4-diphosphate reductase (dmpp) (DMPPS), EC 1.17.1.2
   1-hydroxy-2-methyl-2-(E)-butenyl 4-diphosphate + H+ + NADH → Dimethylallyl diphosphate + H2O + NAD+  (cytosol)
   Genes: ZS_bin_18_GM000668

8. Dimethylallyltranstransferase (DMATT), EC 2.5.1.1
   Dimethylallyl diphosphate + Isopentenyl diphosphate → Geranyl diphosphate + Diphosphate  (cytosol)
   Genes: ZS_bin_18_GM000226

9. Geranyltranstransferase (GRTT), EC 2.5.1.10
   Geranyl diphosphate + Isopentenyl diphosphate → Farnesyl diphosphate + Diphosphate  (cytosol)
   Genes: ZS_bin_18_GM000226

10. Octaprenyl pyrophosphate synthase (OCTDPS), EC 2.5.1.90
   Farnesyl diphosphate + 5 Isopentenyl diphosphate → All-trans-Octaprenyl diphosphate + 5 Diphosphate  (cytosol)

11. 1,4-dihydroxy-2-naphthoate octaprenyltransferase (DHNAOT4), EC 2.5.1.74
   1,4-Dihydroxy-2-naphthoate + H+ + All-trans-Octaprenyl diphosphate → 2-Demethylmenaquinol 8 + CO2 + Diphosphate  (cytosol)

12. Undecaprenyl diphosphate synthase (UDCPDPS), EC 2.5.1.31
   Farnesyl diphosphate + 8 Isopentenyl diphosphate + H+ → 8 Diphosphate + Undecaprenyl diphosphate  (cytosol)
   Genes: ZS_bin_18_GM000425

13. 1-hydroxy-2-methyl-2-(E)-butenyl 4-diphosphate reductase (ipdp) (IPDPS), EC 1.17.1.2
   1-hydroxy-2-methyl-2-(E)-butenyl 4-diphosphate + H+ + NADH → H2O + Isopentenyl diphosphate + NAD+  (cytosol)
   Genes: ZS_bin_18_GM000668

14. Glutathione hydralase (periplasmic) (GTHRDHpp), EC 3.4.19.13
   Reduced glutathione + H2O → Cys Gly + L-Glutamate  (periplasm)

15. GTP diphosphokinase (GTPDPK), EC 2.7.6.5
   ATP + GTP → AMP + Guanosine 3'-diphosphate 5'-triphosphate + H+  (cytosol)
   Genes: ZS_bin_18_GM000124

16. Guanosine 3'-diphosphate 5'-triphosphate 3'-diphosphatase (GDPTPDP), EC 3.1.7.2
   Guanosine 3'-diphosphate 5'-triphosphate + H2O → GTP + Diphosphate  (cytosol)

17. L threonine kinase (LTHRK), EC 2.7.1.177
   ATP + L-Threonine → ADP + H+ + L-Threonine O-3-phosphate  (cytosol)
   Genes: ZS_bin_18_GM000523

18. NAD kinase (NADK), EC 2.7.1.23
   ATP + NAD+ → ADP + H+ + NADP+  (cytosol)
   Genes: ZS_bin_18_GM000739

19. Nicotinamide-nucleotide adenylyltransferase (NMNAT), EC 2.7.7.1, 2.7.7.18
   ATP + H+ + NMN → NAD+ + Diphosphate  (cytosol)
   Genes: ZS_bin_18_GM000363

20. Naphthoate synthase (NPHS), EC 4.1.3.36
   O-Succinylbenzoyl-CoA → CoA + 1,4-Dihydroxy-2-naphthoate  (cytosol)

21. Pantetheine-phosphate adenylyltransferase (PTPATi), EC 2.7.7.3
   ATP + H+ + Pantetheine 4'-phosphate → Dephospho-CoA + Diphosphate  (cytosol)
   Genes: ZS_bin_18_GM000770

22. Dephospho-CoA kinase (DPCOAK), EC 2.7.1.24
   ATP + Dephospho-CoA → ADP + CoA + H+  (cytosol)

23. Riboflavin kinase (RBFK), EC 2.7.1.26
   ATP + Riboflavin C17H20N4O6 → ADP + FMN C17H19N4O9P + H+  (cytosol)

24. FMN adenylyltransferase (FMNAT), EC 2.7.7.2
   ATP + FMN C17H19N4O9P + H+ → FAD + Diphosphate  (cytosol)

Genes: ZS_bin_18_GM000793, ZS_bin_18_GM000226, ZS_bin_18_GM000668, ZS_bin_18_GM000423, ZS_bin_18_GM000124, ZS_bin_18_GM000523, ZS_bin_18_GM000707, ZS_bin_18_GM000131, ZS_bin_18_GM000739, ZS_bin_18_GM000363, ZS_bin_18_GM000770, ZS_bin_18_GM000425